One subsystem of Model Exported from COBRA Toolbox (emilpaulitz/PCM), a genome-scale metabolic model of an organism or community that the file does not name: 4 reactions and 7 genes.

1. protoporphyrinogen-IX:oxygen oxidoreductase, EC 1.3.3.4
   3 O2, oxygen + Protoporphyrinogen_IX => 3 Hydrogen peroxide + Protoporphyrin  (chloroplast)
   Genes: ATN13_4G11790

2. protoheme ferro-lyase (protoporphyrin-forming), EC 4.98.1.1
   Protoporphyrin + Fe2+ <=> 2 H+, proton + Heme  (chloroplast)
   Genes: At2g30390 or At5g26030

3. uroporphyrinogen III decarboxylase d0, EC 4.1.1.37
   4 H+, proton + Uroporphyrinogen_III => 4 CO2, carbon dioxide + Coproporphyrinogen_III  (chloroplast)
   Genes: ATN13_2G39530 or ATN13_3G24060

4. coproporphyrinogen III oxidase d0, EC 1.3.3.3
   O2, oxygen + 2 H+, proton + Coproporphyrinogen_III => 2 H2O, water + 2 CO2, carbon dioxide + Protoporphyrinogen_IX  (chloroplast)
   Genes: ATN13_1G12460 or ATN13_4G13400

Genes: ATN13_4G11790, ATN13_2G39530, ATN13_3G24060, ATN13_1G12460, ATN13_4G13400, At2g30390, At5g26030

Subsystem: MetaCyc:heme b biosynthesis I (aerobic)